Amino sugar and nucleotide sugar metabolism in Lactobacillus delbrueckii subsp. bulgaricus ATCC 11842 = JCM 1002
Subsystem of KBase model GCF_000056065.1, a genome-scale metabolic model of Lactobacillus delbrueckii subsp. bulgaricus ATCC 11842 = JCM 1002. It holds 10 reactions and 8 genes.
The model file names no subsystems; reactions are grouped by the subsystem or pathway that their identifiers have in BiGG, VMH, KEGG or MetaCyc, so a group may be only a fragment of its pathway.

- H2O + N-Acetyl-D-glucosamine 6-phosphate ⇌ Acetate + D-Glucosamine phosphate in the cytosol. N-Acetyl-D-glucosamine-6-phosphate amidohydrolase (EC 3.5.1.25), encoded by LDB_RS00820.
- H2O + D-Glucosamine phosphate → NH3 + D-fructose-6-phosphate in the cytosol. D-glucosamine-6-phosphate aminohydrolase (ketol isomerizing) (EC 3.5.99.6), encoded by LDB_RS09545.
- D-Glucosamine1-phosphate ⇌ D-Glucosamine phosphate in the cytosol. D-Glucosamine 1-phosphate 1,6-phosphomutase (EC 5.4.2.10), encoded by LDB_RS02825.
- NADP + UDP-MurNAc ⇌ NADPH + H+ + UDP-N-acetylglucosamine enolpyruvate in the cytosol. UDP-N-acetylmuramate:NADP+ oxidoreductase (EC 1.1.1.158, 1.3.1.98), encoded by LDB_RS02790.
- UDP-N-acetylglucosamine + Phosphoenolpyruvate ⇌ Phosphate + UDP-N-acetylglucosamine enolpyruvate in the cytosol. Phosphoenolpyruvate:UDP-N-acetyl-D-glucosamine 1-carboxyvinyl-transferase (EC 2.5.1.7), encoded by LDB_RS01490.
- Acetyl-CoA + D-Glucosamine1-phosphate → CoA + H+ + N-Acetyl-D-glucosamine1-phosphate in the cytosol. Acetyl-CoA:D-glucosamine-1-phosphate N-acetyltransferase (EC 2.3.1.157), encoded by LDB_RS01455.
- UTP + N-Acetyl-D-glucosamine1-phosphate ⇌ PPi + UDP-N-acetylglucosamine in the cytosol. UTP:N-acetyl-alpha-D-glucosamine-1-phosphate uridylyltransferase (EC 2.7.7.23), encoded by LDB_RS01455.
- H2O + UDP-N-acetylglucosamine → UDP + N-Acetyl-D-mannosamine in the cytosol. UDP-N-acetyl-D-glucosamine 2-epimerase (EC 3.2.1.183, 5.1.3.14), encoded by LDB_RS02375.
- UDP-N-acetylglucosamine ⇌ UDP-N-acetyl-D-galactosamine in the cytosol. UDP-N-acetyl-D-glucosamine 4-epimerase (EC 5.1.3.2, 5.1.3.7), encoded by LDB_RS07780.
- UDP-N-acetylglucosamine ⇌ UDP-N-acetyl-D-mannosamine in the cytosol. UDP-N-acetyl-D-glucosamine 2-epimerase (EC 5.1.3.14), encoded by LDB_RS02375.

Genes: LDB_RS02375, LDB_RS07780, LDB_RS00820, LDB_RS09545, LDB_RS02790, LDB_RS01490, LDB_RS01455, LDB_RS02825